One subsystem of Lactobacillus casei strain 844_LCAS (Tjmoutinho/Lactobacillus), a genome-scale metabolic model of Lacticaseibacillus casei: 7 reactions and 3 genes.
The model file names no subsystems; reactions are grouped by the subsystem or pathway that their identifiers have in BiGG, VMH, KEGG or MetaCyc, so a group may be only a fragment of its pathway.

- H2O + NAD + 3-Methylsalicylaldehyde <=> NADH + 2 H+ + 3-Methylsalicylate in the cytosol. rxn04723 (EC 1.2.1.-), encoded by 1582__SBML_DOTSBML_DOT__peg.1246.
- NAD + (2-Naphthyl)methanol <=> NADH + H+ + 2-Naphthaldehyde in the cytosol. (2-naphthyl)methanol:NAD+ oxidoreductase (EC 1.1.1.1), encoded by 1582__SBML_DOTSBML_DOT__peg.1494 or 1582__SBML_DOTSBML_DOT__peg.500.
- H2O + NAD + 2-Naphthaldehyde <=> NADH + 2 H+ + 2-Naphthoic acid in the cytosol. rxn04737 (EC 1.2.1.-), encoded by 1582__SBML_DOTSBML_DOT__peg.1246.
- H2O + NAD + Salicylaldehyde <=> NADH + 2 H+ + SALC in the cytosol. salicylaldehyde:NAD+ oxidoreductase (EC 1.2.1.-, 1.2.1.65), encoded by 1582__SBML_DOTSBML_DOT__peg.1246.
- NAD + 1-Naphthalenemethanol <=> NADH + H+ + 1-Naphthaldehyde in the cytosol. 1-hydroxymethylnaphthalene:NAD+ oxidoreductase (EC 1.1.1.1), encoded by 1582__SBML_DOTSBML_DOT__peg.1494 or 1582__SBML_DOTSBML_DOT__peg.500.
- H2O + NAD + 1-Naphthaldehyde <=> NADH + 2 H+ + 1-Naphthoic acid in the cytosol. rxn04727 (EC 1.2.1.-), encoded by 1582__SBML_DOTSBML_DOT__peg.1246.
- H2O + NAD + 4-Hydroxymethylsalicylaldehyde <=> NADH + 2 H+ + 4-Hydroxymethylsalicylate in the cytosol. rxn04744 (EC 1.2.1.-), encoded by 1582__SBML_DOTSBML_DOT__peg.1246.

Genes: 1582__SBML_DOTSBML_DOT__peg.1246, 1582__SBML_DOTSBML_DOT__peg.1494, 1582__SBML_DOTSBML_DOT__peg.500

Subsystem: Naphthalene degradation